One subsystem of Lactobacillus hayakitensis DSM 18933 = JCM 14209 (Tjmoutinho/Lactobacillus), a genome-scale metabolic model of Ligilactobacillus hayakitensis DSM 18933 = JCM 14209: 7 reactions and 4 genes.
The model file names no subsystems; reactions are grouped by the subsystem or pathway that their identifiers have in BiGG, VMH, KEGG or MetaCyc, so a group may be only a fragment of its pathway.

reaction | equation | compartment | EC | gene rule | PMID
L-ornithine carboxy-lyase (putrescine-forming) | Ornithine + H+ => CO2 + Putrescine | cytosol | 4.1.1.17 | 1423755_._3_._peg_._1531 or 1423755_._3_._peg_._727 | -
L-glutamate 5-semialdehyde dehydratase (spontaneous) | L-Glutamate5-semialdehyde => H2O + H+ + 1-Pyrroline-5-carboxylate | cytosol | - | - | -
L-Proline:NADP+ 5-oxidoreductase | NADP + L-Proline <=> NADPH + 2 H+ + 1-Pyrroline-5-carboxylate | cytosol | 1.5.1.2 | 1423755_._3_._peg_._1017 | -
L-Proline:NAD+ 5-oxidoreductase | NAD + L-Proline <=> NADH + 2 H+ + 1-Pyrroline-5-carboxylate | cytosol | 1.5.1.2 | 1423755_._3_._peg_._1017 | -
gamma-glutamyl-gamma aminobutyric acid dehydrogenase | H2O + NADP + gamma-glutamyl-gamma-butyraldehyde => NADPH + 2 H+ + gamma-Glutamyl-GABA | cytosol | 1.2.1.- | 1423755_._3_._peg_._1146 | -
4-aminobutanal:NAD+ 1-oxidoreductase | H2O + NAD + 4-Aminobutanal => NADH + 2 H+ + GABA | cytosol | 1.2.1.-, 1.2.1.19, 1.2.1.3 | 1423755_._3_._peg_._1146 | -
rxn05126 | H2O + NAD + gamma-glutamyl-gamma-butyraldehyde => NADH + 2 H+ + gamma-Glutamyl-GABA | cytosol | 1.2.1.- | 1423755_._3_._peg_._1146 | -

Genes: 1423755_._3_._peg_._1531, 1423755_._3_._peg_._727, 1423755_._3_._peg_._1146, 1423755_._3_._peg_._1017

Subsystem: Arginine and proline metabolism